Caprolactam degradation in Lactobacillus fermentum (strain NBRC 3956 / LMG 18251)
Subsystem of Path2Models BMID000000140872, a genome-scale metabolic model of Lactobacillus fermentum (strain NBRC 3956 / LMG 18251). It holds 2 reactions and 3 genes.
The model assigns no subsystems; reactions are grouped by the KEGG pathway of their KEGG reaction, so a group may be only a fragment of its pathway. Arrows are two-way because the pipeline did not curate directions.

reaction | equation | compartment | EC | gene rule | PMID
(S)-3-hydroxyacyl-CoA:NAD+ oxidoreductase | H(+) + NADH(2-) + 3-oxoadipyl-CoA(5-) <-> 3-hydroxyadipyl-CoA + NAD(+) | intracellular | 1.1.1.157, 1.1.1.35 | LAF_0998 or MetaCyc_GJ2S_1043_MONOMER | -
cyclohexanol:NAD+ oxidoreductase | H(+) + NADH(2-) + cyclohexanone <-> cyclohexanol + NAD(+) | intracellular | 1.1.1.1, 1.1.1.163, 1.1.1.243, 1.1.1.245, 1.1.1.90 | LAF_0797 | -

Genes: LAF_0998, MetaCyc_GJ2S_1043_MONOMER, LAF_0797